# Cardiolipin Biosynthesis CL(i-12:0/a-15:0/i-16:0/a-17:0) (SMP0049950, PW050858)

Organism: Homo sapiens
Category: Disease

## Summary
Cardiolipin (CL) is an important component of the inner mitochondrial membrane where it constitutes about 20% of the total lipid composition. It is essential for the optimal function of numerous enzymes that are involved in mitochondrial energy metabolism. (Wikipedia) Cardiolipin biosynthesis occurs mainly in the mitochondria, but there also exists an alternative synthesis route for CDP-diacylglycerol that takes place in the endoplasmic reticulum. This second route may supplement this pathway. All membrane-localized enzymes are coloured dark green in the image. First, dihydroxyacetone phosphate (or glycerone phosphate) from glycolysis is used by the cytosolic enzyme glycerol-3-phosphate dehydrogenase [NAD(+)] to synthesize sn-glycerol 3-phosphate. Second, the mitochondrial outer membrane enzyme glycerol-3-phosphate acyltransferase esterifies an acyl-group to the sn-1 position of sn-glycerol 3-phosphate to form 1-acyl-sn-glycerol 3-phosphate (lysophosphatidic acid or LPA). Third, the enzyme 1-acyl-sn-glycerol-3-phosphate acyltransferase converts LPA into phosphatidic acid (PA or 1,2-diacyl-sn-glycerol 3-phosphate) by esterifying an acyl-group to the sn-2 position of the glycerol backbone. PA is then transferred to the inner mitochondrial membrane to continue cardiolipin synthesis. Fourth, magnesium-dependent phosphatidate cytidylyltransferase catalyzes the conversion of PA into CDP-diacylglycerol. Fifth, CDP-diacylglycerol--glycerol-3-phosphate 3-phosphatidyltransferase synthesizes phosphatidylglycerophosphate (PGP). Sixth, phosphatidylglycerophosphatase and protein-tyrosine phosphatase dephosphorylates PGP to form phosphatidylglycerol (PG). Last, cardiolipin synthase catalyzes the synthesis of cardiolipin by transferring a phosphatidyl group from a second CDP-diacylglycerol to PG. It requires a divalent metal cation cofactor. Newly synthesized cardiolipins undergo remodeling, a process carried out by the enzyme tafazzin. A mutated tafazzin gene disrupts this post-synthetic remodeling and causes Barth syndrome (BTHS), an X-linked human disease (PMID: 16973164). BTHS patients seem to lack acyl specificity and consequently, many potential cardiolipin species can exist (PMID: 16226238).

## Steps
1. NADH + Dihydroxyacetone phosphate + Hydrogen Ion => NAD + Glycerol 3-phosphate; catalysed by Glycerol-3-phosphate dehydrogenase [NAD(+)], cytoplasmic (GPD1)
2. Isododecanoyl-CoA + Glycerol 3-phosphate => Coenzyme A + LPA(i-12:0/0:0); catalysed by Glycerol-3-phosphate acyltransferase 1, mitochondrial (GPAM)
3. LPA(i-12:0/0:0) + Anteisopentadecanoyl-CoA => Coenzyme A + PA(i-12:0/a-15:0); catalysed by 1-acyl-sn-glycerol-3-phosphate acyltransferase epsilon (AGPAT5)
4. Cytidine triphosphate + PA(i-12:0/a-15:0) => CDP-DG(i-12:0/a-15:0) + Pyrophosphate; catalysed by Phosphatidate cytidylyltransferase 2 (CDS2); EC 2.7.7.41
5. CDP-DG(i-12:0/a-15:0) + Glycerol 3-phosphate => Cytidine monophosphate + PGP(i-12:0/a-15:0); catalysed by CDP-diacylglycerol--glycerol-3-phosphate 3-phosphatidyltransferase, mitochondrial (PGS1); EC 2.7.8.5
6. Water + PGP(i-12:0/a-15:0) => PG(i-12:0/a-15:0) + Phosphate; catalysed by Phosphatidylglycerophosphatase and protein-tyrosine phosphatase 1 (PTPMT1)
7. PG(i-12:0/a-15:0) + CDP-DG(i-16:0/a-17:0) => Cytidine monophosphate + CL(i-12:0/a-15:0/i-16:0/a-17:0); catalysed by Cardiolipin synthase (CRLS1)

## Linked pathways
Glycolysis via Dihydroxyacetone phosphate

## Proteins
Phosphatidate cytidylyltransferase 2 (CDS2, O95674); Cardiolipin synthase (CRLS1, Q9UJA2); CDP-diacylglycerol--glycerol-3-phosphate 3-phosphatidyltransferase, mitochondrial (PGS1, Q32NB8); Glycerol-3-phosphate acyltransferase 1, mitochondrial (GPAM, Q9HCL2); Glycerol-3-phosphate dehydrogenase [NAD(+)], cytoplasmic (GPD1, P21695); Phosphatidylglycerophosphatase and protein-tyrosine phosphatase 1 (PTPMT1, Q8WUK0); 1-acyl-sn-glycerol-3-phosphate acyltransferase epsilon (AGPAT5, Q9NUQ2)

## Metabolites
Anteisopentadecanoyl-CoA; CDP-DG(i-12:0/a-15:0); CDP-DG(i-16:0/a-17:0); CL(i-12:0/a-15:0/i-16:0/a-17:0); Coenzyme A; Cytidine monophosphate; Cytidine triphosphate; Dihydroxyacetone phosphate; Glycerol 3-phosphate; Hydrogen Ion; Isododecanoyl-CoA; LPA(i-12:0/0:0); NAD; NADH; PA(i-12:0/a-15:0); PG(i-12:0/a-15:0); PGP(i-12:0/a-15:0); Phosphate; Pyrophosphate; Water

## References
PMID 16678169, PMID 21173190, PMID 22409430, PMID 18238778, PMID 16460752, PMID 24549054, PMID 7772607, PMID 14702039, PMID 17974005